One subsystem of blankName (saracardoso/Metabolic_Models), a genome-scale metabolic model of Homo sapiens: 4034 reactions and 586 genes (part 8 of 21).

1201. MAR04952
   beta-alanine [extracellular] → beta-alanine [cytosol]
   Evidence: PMID 10721894, 11787643, 12269802, 12504794, 16955229, 17401668, 18599538, 3132542, 487087, 551321, 6418146, 7731061, 8010975, 8382624, 8654117, 8899554, 911815, 917262 Closed in the default model.

1202. MAR04953
   beta-alanine [cytosol] → beta-alanine [mitochondria]
   Evidence: PMID 10721894, 11787643, 12269802, 12504794, 16955229, 17401668, 18599538, 3132542, 487087, 551321, 6418146, 7731061, 8010975, 8382624, 8654117, 8899554, 911815, 917262 Closed in the default model.

1203. B-Alanine Secretion via Secretory Vesicle (ATP Driven), EC 2.3.1.65
   ATP [cytosol] + beta-alanine [cytosol] + H2O [cytosol] → ADP [cytosol] + beta-alanine [extracellular] + H+ [cytosol] + Pi [cytosol]
   Genes: SLC32A1
   Evidence: PMID 12750892, 15383652 Closed in the default model.

1204. MAR09602
   beta-alanine [extracellular] + 2 chloride [extracellular] + 3 Na+ [extracellular] → beta-alanine [cytosol] + 2 chloride [cytosol] + 3 Na+ [cytosol]
   Genes: SLC6A12 Closed in the default model.

1205. Transport of Beta Alanine by Pat1 in Renal And Intestinal Cells
   beta-alanine [extracellular] + H+ [extracellular] → beta-alanine [cytosol] + H+ [cytosol]
   Genes: SLC36A1
   Evidence: PMID 17123464, 18400692, 11390972, 15345686, 18195088 Closed in the default model.

1206. MAR09603
   betaine [extracellular] + 2 chloride [extracellular] + 3 Na+ [extracellular] → betaine [cytosol] + 2 chloride [cytosol] + 3 Na+ [cytosol]
   Genes: SLC6A12 Closed in the default model.

1207. MAR09604
   4-aminobutyrate [extracellular] + 2 chloride [extracellular] + 3 Na+ [extracellular] → 4-aminobutyrate [cytosol] + 2 chloride [cytosol] + 3 Na+ [cytosol]
   Genes: SLC6A12 Closed in the default model.

1208. MAR07738
   3 4-aminobutyrate [cytosol] + ATP [cytosol] + H2O [cytosol] → 3 4-aminobutyrate [extracellular] + ADP [cytosol] + H+ [cytosol] + Pi [cytosol]
   Genes: SLC32A1

1209. MAR04691
   4-aminobutyrate [extracellular] + 2 Na+ [extracellular] → 4-aminobutyrate [cytosol] + 2 Na+ [cytosol]
   Genes: SLC6A13 or SLC6A12 or SLC6A11 or SLC6A1 Closed in the default model.

1210. MAR04692
   4-aminobutyrate [cytosol] ⇌ 4-aminobutyrate [mitochondria]

1211. GABA Secretion via Secretory Vesicle (ATP Driven)
   4-aminobutyrate [cytosol] + ATP [cytosol] + H2O [cytosol] → 4-aminobutyrate [extracellular] + ADP [cytosol] + H+ [cytosol] + Pi [cytosol]
   Genes: SLC32A1
   Evidence: PMID 12750892, 15383652 Closed in the default model.

1212. MAR08354
   4-aminobutyrate [extracellular] + H+ [extracellular] → 4-aminobutyrate [cytosol] + H+ [cytosol]
   Genes: SLC36A1 Closed in the default model.

1213. MAR09613
   4-aminobutyrate [extracellular] + chloride [extracellular] + 2 Na+ [extracellular] → 4-aminobutyrate [cytosol] + chloride [cytosol] + 2 Na+ [cytosol]
   Genes: SLC6A13 or SLC6A11 or SLC6A1 Closed in the default model.

1214. GABA Transport by Bgt
   4-aminobutyrate [extracellular] + chloride [extracellular] + Na+ [extracellular] → 4-aminobutyrate [cytosol] + chloride [cytosol] + Na+ [cytosol]
   Genes: SLC6A12 Closed in the default model.

1215. MAR09620
   chloride [extracellular] + choline [extracellular] + Na+ [extracellular] → chloride [cytosol] + choline [cytosol] + Na+ [cytosol]
   Genes: SLC5A7 Closed in the default model.

1216. MAR04954
   choline [cytosol] ⇌ choline [extracellular]
   Genes: SLC44A1 or SLC22A2 or SLC44A2 or SLC44A5 or SLC44A3 or SLC22A1 or SLC22A5 or SLC44A4
   Evidence: PMID 16636297, 18632827, 8707261

1217. MAR07734
   choline [extracellular] + Na+ [extracellular] → choline [cytosol] + Na+ [cytosol]
   Genes: SLC5A7 Closed in the default model.

1218. MAR08657
   choline [cytosol] → choline [mitochondria] Closed in the default model.

1219. MAR08361
   choline [cytosol] → choline [nucleus] Closed in the default model.

1220. MAR08524
   choline [cytosol] → choline [Golgi apparatus] Closed in the default model.

1221. MAR08526
   choline [cytosol] → choline [endoplasmic reticulum] Closed in the default model.

1222. Chloride Transport via Hydroxide Antiport (2:1), EC 2.7.3.2
   2 chloride [extracellular] + H2O [cytosol] → 2 chloride [cytosol] + H2O [extracellular]
   Genes: SLC26A6
   Evidence: PMID 12759755

1223. Neurotransmitter:Sodium Symporter (Nss) Tcdb:2.A.22.3.3, EC 2.3.1.86
   chloride [extracellular] + Na+ [extracellular] + taurine [extracellular] → chloride [cytosol] + Na+ [cytosol] + taurine [cytosol]
   Genes: SLC6A6
   Evidence: PMID 12719981 Closed in the default model.

1224. MAR04986
   taurine [cytosol] → taurine [peroxisome]
   Genes: SLC6A6 Closed in the default model.

1225. MAR05452
   Na+ [cytosol] + taurine [cytosol] → Na+ [peroxisome] + taurine [peroxisome]
   Genes: SLC6A6 Closed in the default model.

1226. Secretion of Taurine
   taurine [cytosol] → taurine [extracellular]
   Evidence: PMID 14992263

1227. MAR05451
   2 Na+ [extracellular] + taurine [extracellular] → 2 Na+ [cytosol] + taurine [cytosol]
   Genes: SLC6A6 Closed in the default model.

1228. Transport of Taurine by Pat1
   H+ [extracellular] + taurine [extracellular] → H+ [cytosol] + taurine [cytosol]
   Genes: SLC36A1
   Evidence: PMID 19074966, 18195088, 18400692, 15345686, 17123464, 11416204 Closed in the default model.

1229. Transport of Guanidinoacetic Acid
   chloride [extracellular] + 2 Na+ [extracellular] + guanidinoacetate [extracellular] → chloride [cytosol] + guanidinoacetate [cytosol] + 2 Na+ [cytosol] Closed in the default model.

1230. Transport of Guanidinoacetic Acid
   guanidinoacetate [extracellular] ⇌ guanidinoacetate [cytosol]

1231. Transport of 3-Ureidopropionate
   chloride [extracellular] + 2 Na+ [extracellular] + 3-ureidopropionate [extracellular] → 3-ureidopropionate [cytosol] + chloride [cytosol] + 2 Na+ [cytosol] Closed in the default model.

1232. Carnitine Transport by Atb0
   chloride [extracellular] + L-carnitine [extracellular] + 2 Na+ [extracellular] → chloride [cytosol] + L-carnitine [cytosol] + 2 Na+ [cytosol]
   Genes: SLC6A14 Closed in the default model.

1233. MAR08676
   L-carnitine [cytosol] ⇌ L-carnitine [extracellular]
   Genes: SLC22A4 or SLC22A5

1234. MAR08677
   L-carnitine [extracellular] + Na+ [extracellular] → L-carnitine [cytosol] + Na+ [cytosol]
   Genes: SLC22A16 or SLC22A15 or SLC22A5 Closed in the default model.

1235. MAR00158
   butyryl-CoA [mitochondria] + L-carnitine [cytosol] ⇌ butyryl-CoA [cytosol] + L-carnitine [mitochondria]
   Genes: ELOVL5 or AGPAT4 or PNPLA3 or TAFAZZIN or LPCAT3 or LPGAT1 or MBOAT7 or ESCO1 or MBOAT2 or EGFR or OXSM or AGPAT3 or SLC33A1 or ELOVL6 or ESCO2 or LPCAT4 or HYAL3 or ELOVL2
   Evidence: PMID 14598172, 6361812, 8132483

1236. MAR00157
   butyryl-CoA [cytosol] → butyryl-CoA [mitochondria] Closed in the default model.

1237. Transport of Hexadecenoate (N-C16:1) via Carnitine Antiport, Mitochondrial, EC 2.7.1.91
   L-carnitine [mitochondria] + palmitolate [cytosol] → L-carnitine [cytosol] + palmitolate [mitochondria]
   Evidence: PMID 22041191 Closed in the default model.

1238. MAR02590
   L-carnitine [cytosol] → L-carnitine [mitochondria]
   Genes: SLC25A20 or SLC22A5
   Evidence: PMID 10460205, 1296165, 16288981, 17466261, 2199597, 6219439, 6361812, 8353366 Closed in the default model.

1239. MAR03026
   L-carnitine [cytosol] → L-carnitine [peroxisome]
   Genes: SLC22A5
   Evidence: PMID 10460205, 1296165, 16288981, 17466261, 2199597, 6219439, 6361812, 8353366 Closed in the default model.

1240. Esterification of Butyrylcoa to Butyrylcarnitine for Transport
   butyryl-CoA + L-carnitine ⇌ CoA + O-butanoylcarnitine  (peroxisome)
   Genes: CROT
   Evidence: PMID 11356164, 15492013

1241. Transport of Bytyrylcarnitine from Peroxisomes
   O-butanoylcarnitine [peroxisome] ⇌ O-butanoylcarnitine [cytosol]
   Genes: SLC25A20
   Evidence: PMID 11257506

1242. Transport of Bytyrylcarnitine into Mitochondrial Matrix
   O-butanoylcarnitine [cytosol] ⇌ O-butanoylcarnitine [mitochondria]
   Genes: SLC25A20
   Evidence: PMID 11257506

1243. Transport of Butyryl Carnitine
   O-butanoylcarnitine [extracellular] ⇌ O-butanoylcarnitine [cytosol]

1244. Esterification of Of Hexanoylcoa for Transport into Cytosol
   hexanoyl-CoA + L-carnitine ⇌ CoA + Hexanoyl Carnitine  (peroxisome)
   Genes: CROT
   Evidence: PMID 15492013

1245. Transport of Hexanoylcarnitine into Cytosol
   Hexanoyl Carnitine [peroxisome] ⇌ Hexanoyl Carnitine [cytosol]
   Genes: SLC25A20
   Evidence: PMID 11257506

1246. Transport of Hexanoyl Carnitine
   Hexanoyl Carnitine [extracellular] ⇌ Hexanoyl Carnitine [cytosol]

1247. MAR02777
   L-carnitine [cytosol] → L-carnitine [endoplasmic reticulum]
   Genes: SLC22A5
   Evidence: PMID 10460205, 1296165, 16288981, 17466261, 2199597, 6219439, 6361812, 8353366 Closed in the default model.

1248. Utilized Transport
   arachidonate [cytosol] + L-carnitine [endoplasmic reticulum] → arachidonate [endoplasmic reticulum] + L-carnitine [cytosol]
   Evidence: PMID 17466261 Closed in the default model.

1249. Intracellular Transport
   arachidonate [cytosol] ⇌ arachidonate [endoplasmic reticulum]

1250. L-Carnitine Outward Transport (H+ Antiport)
   H+ [extracellular] + L-carnitine [cytosol] → H+ [cytosol] + L-carnitine [extracellular]
   Genes: SLC22A4
   Evidence: PMID 12883891 Closed in the default model.

1251. Transport of Hexadecenoate (N-C16:1) via Carnitine Antiport, EC 2.7.8.27
   L-carnitine [extracellular] + palmitolate [cytosol] ⇌ L-carnitine [cytosol] + palmitolate [extracellular]
   Evidence: PMID 22041191

1252. Facilitated Diffusion
   L-carnitine [cytosol] + L-palmitoylcarnitine [peroxisome] → L-carnitine [peroxisome] + L-palmitoylcarnitine [cytosol]
   Evidence: PMID 14598172, 1735445, 18406340, 1988962, 2351134, 2355017, 6361812, 7892212, 8132483 Closed in the default model.

1253. Transport of L-Palmitoylcarnitine
   L-palmitoylcarnitine [cytosol] + Na+ [cytosol] → Na+ [extracellular] + L-palmitoylcarnitine [extracellular]
   Genes: SLC22A5

1254. Transport of L-Palmitoylcarnitine
   L-palmitoylcarnitine [extracellular] → L-palmitoylcarnitine [cytosol] Closed in the default model.

1255. Facilitated Diffusion
   L-carnitine [cytosol] + linoleic-carnitine [peroxisome] → L-carnitine [peroxisome] + linoleic-carnitine [cytosol]
   Evidence: PMID 14598172, 1735445, 18406340, 1988962, 2351134, 2355017, 6361812, 7892212, 8132483 Closed in the default model.

1256. Transport of Linoleyl Carnitine, Sodium Symport, EC 3.1.1.4
   linoleic-carnitine [cytosol] + Na+ [cytosol] → Na+ [extracellular] + linoleic-carnitine [extracellular] Closed in the default model.

1257. Transport of Linoleyl Carnitine, Diffusion
   linoleic-carnitine [cytosol] ⇌ linoleic-carnitine [extracellular]

1258. Transport of Linoleyl Carnitine
   linoleic-carnitine [extracellular] → linoleic-carnitine [cytosol] Closed in the default model.

1259. Facilitated Diffusion
   L-carnitine [cytosol] + arachidonyl-carnitine [peroxisome] → arachidonyl-carnitine [cytosol] + L-carnitine [peroxisome]
   Evidence: PMID 14598172, 1735445, 18406340, 1988962, 2351134, 2355017, 6361812, 7892212, 8132483

1260. Utilized Transport
   L-carnitine [endoplasmic reticulum] + palmitate [cytosol] ⇌ L-carnitine [cytosol] + palmitate [endoplasmic reticulum]
   Evidence: PMID 17466261

1261. Utilized Transport
   L-carnitine [endoplasmic reticulum] + oleate [cytosol] ⇌ L-carnitine [cytosol] + oleate [endoplasmic reticulum]
   Evidence: PMID 17466261

1262. Utilized Transport
   L-carnitine [endoplasmic reticulum] + stearidonic acid [cytosol] ⇌ L-carnitine [cytosol] + stearidonic acid [endoplasmic reticulum]
   Evidence: PMID 17466261

1263. Utilized Transport
   gamma-linolenate [endoplasmic reticulum] + L-carnitine [cytosol] → gamma-linolenate [cytosol] + L-carnitine [endoplasmic reticulum]
   Evidence: PMID 17466261 Closed in the default model.

1264. MAR00403
   ATP [cytosol] + gamma-linolenate [cytosol] + H2O [cytosol] → ADP [cytosol] + gamma-linolenate [extracellular] + H+ [cytosol] + Pi [cytosol]
   Genes: ABCA1
   Evidence: PMID 16858612 Closed in the default model.

1265. MAR00016
   0.0001 (10Z)-heptadecenoic acid + 0.0023 (11Z,14Z)-eicosadienoic acid + 0.0003 (11Z,14Z,17Z)-eicosatrienoic acid + 0.0002 (13Z)-eicosenoic acid + 0.003 (13Z)-octadecenoic acid + 0.0001 (13Z,16Z)-docosadienoic acid + 0.0001 (4Z,7Z,10Z,13Z,16Z)-DPA + 0.0001 (6Z,9Z)-octadecadienoic acid + 0.0001 (6Z,9Z,12Z,15Z,18Z)-TPA + 0.0001 (6Z,9Z,12Z,15Z,18Z,21Z)-THA + 0.0001 (7Z)-octadecenoic acid + 0.0004 (7Z)-tetradecenoic acid + 0.0023 (9E)-tetradecenoic acid + 0.0001 (9Z,12Z,15Z,18Z)-TTA + 0.0001 (9Z,12Z,15Z,18Z,21Z)-TPA + 0.0001 10,13,16,19-docosatetraenoic acid + 0.0001 10,13,16-docosatriynoic acid + 0.0001 12,15,18,21-tetracosatetraenoic acid + 0.0001 13,16,19-docosatrienoic acid + 0.0045 7-palmitoleic acid + 0.0002 8,11-eicosadienoic acid + 0.001 9-eicosenoic acid + 0.0037 9-heptadecylenic acid + 0.0008 adrenic acid + 0.0051 arachidonate + 0.0002 behenic acid + 0.0001 cerotic acid + 0.0001 cis-cetoleic acid + 0.0002 cis-erucic acid + 0.0046 cis-gondoic acid + 0.0204 cis-vaccenic acid + 0.0012 DHA + 0.0021 dihomo-gamma-linolenate + 0.0009 DPA + 0.0009 eicosanoate + 0.0001 elaidate + 0.0009 EPA + 0.0005 gamma-linolenate + 0.0001 henicosanoic acid + 0.0061 lauric acid + 0.0001 lignocerate + 0.1573 linoleate + 0.0073 linolenate + 0.0001 margaric acid + 0.0001 mead acid + 0.035 myristic acid + 0.0001 nervonic acid + 0.0001 nonadecylic acid + 0.383 oleate + 0.0004 omega-3-arachidonic acid + 0.2478 palmitate + 0.0395 palmitolate + 0.0039 pentadecylic acid + 0.0001 physeteric acid + 0.0613 stearate + 0.0001 stearidonic acid + 0.0001 tricosanoic acid + 0.0001 tridecylic acid + 0.0001 ximenic acid → NEFA blood pool out  (extracellular) Closed in the default model.

1266. MAR00400
   gamma-linolenate [extracellular] → gamma-linolenate [cytosol]
   Genes: SLC27A6 or FABP3 or SLC27A1 or CD36 or SLC27A3 or FABP2 or FABP1 or FABP7 or FABP5 or SLC27A4 or FABP6 or FABP4 or FABP12 or FABP9
   Evidence: PMID 12883891, 12856180, 11023036, 1554704, 18021224, 4553030, 793184, 8725559, 8781017, 12739169

1267. Utilized Transport
   L-carnitine [endoplasmic reticulum] + linoleate [cytosol] → L-carnitine [cytosol] + linoleate [endoplasmic reticulum]
   Evidence: PMID 17466261 Closed in the default model.

1268. Utilized Transport
   L-carnitine [cytosol] + linolenate [endoplasmic reticulum] → L-carnitine [endoplasmic reticulum] + linolenate [cytosol]
   Evidence: PMID 17466261 Closed in the default model.

1269. Utilized Transport
   L-carnitine [endoplasmic reticulum] + palmitolate [cytosol] → L-carnitine [cytosol] + palmitolate [endoplasmic reticulum]
   Evidence: PMID 17466261 Closed in the default model.

1270. Utilized Transport
   dihomo-gamma-linolenate [endoplasmic reticulum] + L-carnitine [cytosol] → dihomo-gamma-linolenate [cytosol] + L-carnitine [endoplasmic reticulum]
   Evidence: PMID 17466261 Closed in the default model.

1271. MAR00407
   ATP [cytosol] + dihomo-gamma-linolenate [cytosol] + H2O [cytosol] → ADP [cytosol] + dihomo-gamma-linolenate [extracellular] + H+ [cytosol] + Pi [cytosol]
   Genes: ABCA1
   Evidence: PMID 16858612 Closed in the default model.

1272. MAR00404
   dihomo-gamma-linolenate [extracellular] → dihomo-gamma-linolenate [cytosol]
   Genes: SLC27A6 or FABP3 or SLC27A1 or CD36 or SLC27A3 or FABP2 or FABP1 or FABP7 or FABP5 or SLC27A4 or FABP6 or FABP4 or FABP12 or FABP9
   Evidence: PMID 12856180, 12883891, 11023036, 1554704, 18021224, 4553030, 793184, 8725559, 8781017, 12739169

1273. MAR00351
   ATP [cytosol] + H2O [cytosol] + linolenate [cytosol] → ADP [cytosol] + H+ [cytosol] + linolenate [extracellular] + Pi [cytosol]
   Genes: ABCA1
   Evidence: PMID 16858612 Closed in the default model.

1274. MAR00348
   linolenate [extracellular] → linolenate [cytosol]
   Genes: SLC27A6 or FABP3 or SLC27A1 or CD36 or SLC27A3 or FABP2 or FABP1 or FABP7 or FABP5 or SLC27A4 or FABP6 or FABP4 or FABP12 or FABP9
   Evidence: PMID 12883891, 12856180, 11023036, 1554704, 18021224, 4553030, 793184, 8725559, 8781017, 12739169

1275. Transport of Octadecenoyl Coeznyme A into the Enterocytes
   2 oleate [cytosol] ⇌ 2 oleate [endoplasmic reticulum]
   Genes: FABP1
   Evidence: PMID 9555061, 18511927, 9054409, 9082452, 19019918

1276. Palmitate Er Export
   palmitate [endoplasmic reticulum] → palmitate [cytosol] Closed in the default model.

1277. MAR00224
   ATP [cytosol] + H2O [cytosol] + palmitate [cytosol] → ADP [cytosol] + H+ [cytosol] + palmitate [extracellular] + Pi [cytosol]
   Genes: ABCA1
   Evidence: PMID 16858612

1278. MAR00216
   palmitate [extracellular] → palmitate [cytosol]
   Genes: SLC27A6 or FABP3 or SLC27A1 or CD36 or SLC27A3 or FABP2 or FABP1 or FABP7 or FABP5 or SLC27A4 or FABP6 or FABP4 or FABP12 or FABP9
   Evidence: PMID 12883891, 12856180, 11023036, 1554704, 18021224, 4553030, 793184, 8725559, 8781017, 12739169 Closed in the default model.

1279. ATP-Binding Cassette (ABC) Tcdb:3.A.1.203.3
   ATP [cytosol] + H2O [cytosol] + palmitate [cytosol] → ADP [cytosol] + H+ [cytosol] + palmitate [peroxisome] + Pi [cytosol]
   Genes: ABCD1
   Evidence: PMID 18619829

1280. MAR09678
   palmitate [peroxisome] → palmitate [cytosol]

1281. MAR08939, EC 6.2.1.-
   Na+ [extracellular] + palmitate [extracellular] → Na+ [cytosol] + palmitate [cytosol]
   Genes: SLC27A6 or SLC27A1 or SLC27A3 or SLC27A4 Closed in the default model.

1282. Transport of Hexadecanoate
   ATP [cytosol] + CoA [cytosol] + palmitate [extracellular] → AMP [cytosol] + palmitoyl-CoA [cytosol] + PPi [cytosol]
   Genes: SLC27A4
   Evidence: PMID 10518211, 20086080, 12856180, 26635907 Closed in the default model.

1283. MAR03011
   ATP [cytosol] + H2O [cytosol] + palmitoyl-CoA [cytosol] → ADP [cytosol] + H+ [cytosol] + palmitoyl-CoA [peroxisome] + Pi [cytosol]
   Genes: IDH3G or PDZD4 or ABCD1 or SLC6A8 or PNCK or DUSP9 or SSR4 or SRPK3 or BCAP31 or PLXNB3 or L1CAM
   Evidence: PMID 18619829 Closed in the default model.

1284. Fatty Acid Intracellular Transport
   palmitoyl-CoA [cytosol] → palmitoyl-CoA [peroxisome] Closed in the default model.

1285. Transport of Palmitoyl Coenzyme A
   2 palmitoyl-CoA [cytosol] ⇌ 2 palmitoyl-CoA [endoplasmic reticulum]
   Genes: FABP1
   Evidence: PMID 9555061, 18511927, 9054409, 9082452, 19019918

1286. MAR00225
   palmitolate [extracellular] → palmitolate [cytosol]
   Genes: SLC27A6 or FABP3 or SLC27A1 or CD36 or SLC27A3 or FABP2 or FABP1 or FABP7 or FABP5 or SLC27A4 or FABP6 or FABP4 or FABP12 or FABP9
   Evidence: PMID 12856180, 12883891, 11023036, 1554704, 18021224, 4553030, 793184, 8725559, 8781017, 12739169 Closed in the default model.

1287. MAR00231
   ATP [cytosol] + H2O [cytosol] + palmitolate [cytosol] → ADP [cytosol] + H+ [cytosol] + palmitolate [extracellular] + Pi [cytosol]
   Genes: ABCA1
   Evidence: PMID 16858612 Closed in the default model.

1288. MAR06270
   prostaglandin F1alpha [cytosol] → prostaglandin F1alpha [extracellular]
   Genes: SLC22A10
   Evidence: PMID 12883891, 12856180, 11023036, 1554704, 18021224, 4553030, 793184, 8725559, 8781017, 12739169 Closed in the default model.

1289. MAR06196
   glutathionyl-leukotriene C4 [cytosol] + HCO3- [cytosol] + prostaglandin F1alpha [extracellular] → glutathionyl-leukotriene C4 [extracellular] + HCO3- [extracellular] + prostaglandin F1alpha [cytosol]
   Genes: SLCO1B1
   Evidence: PMID 14579113, 11076396 Closed in the default model.

1290. MAR06198
   HCO3- [cytosol] + prostaglandin F1alpha [extracellular] + S-glutathionyl-ethacrynic acid [cytosol] → HCO3- [extracellular] + prostaglandin F1alpha [cytosol] + S-glutathionyl-ethacrynic acid [extracellular]
   Genes: SLCO1B1
   Evidence: PMID 14579113, 11076396 Closed in the default model.

1291. MAR06235
   GSH [cytosol] + HCO3- [cytosol] + prostaglandin F1alpha [extracellular] → GSH [extracellular] + HCO3- [extracellular] + prostaglandin F1alpha [cytosol]
   Genes: SLCO2A1
   Evidence: PMID 11076394, 11076396, 14579113 Closed in the default model.

1292. MAR01331
   prostaglandin D2 [cytosol] ⇌ prostaglandin D2 [endoplasmic reticulum]

1293. MAR06262
   prostaglandin B2 [cytosol] → prostaglandin B2 [extracellular]
   Genes: SLC22A10
   Evidence: PMID 12883891, 12856180, 11023036, 1554704, 18021224, 4553030, 793184, 8725559, 8781017, 12739169 Closed in the default model.

1294. MAR06172
   glutathionyl-leukotriene C4 [cytosol] + HCO3- [cytosol] + prostaglandin B2 [extracellular] → glutathionyl-leukotriene C4 [extracellular] + HCO3- [extracellular] + prostaglandin B2 [cytosol]
   Genes: SLCO1B1
   Evidence: PMID 14579113, 11076396 Closed in the default model.

1295. MAR06174
   HCO3- [cytosol] + prostaglandin B2 [extracellular] + S-glutathionyl-ethacrynic acid [cytosol] → HCO3- [extracellular] + prostaglandin B2 [cytosol] + S-glutathionyl-ethacrynic acid [extracellular]
   Genes: SLCO1B1
   Evidence: PMID 14579113, 11076396 Closed in the default model.

1296. MAR06227
   GSH [cytosol] + HCO3- [cytosol] + prostaglandin B2 [extracellular] → GSH [extracellular] + HCO3- [extracellular] + prostaglandin B2 [cytosol]
   Genes: SLCO2A1
   Evidence: PMID 11076394, 11076396, 14579113 Closed in the default model.

1297. MAR06256
   leukotriene F4 [cytosol] → leukotriene F4 [extracellular]
   Genes: SLC22A10
   Evidence: PMID 12883891, 12856180, 11023036, 1554704, 18021224, 4553030, 793184, 8725559, 8781017, 12739169 Closed in the default model.

1298. MAR06157
   glutathionyl-leukotriene C4 [cytosol] + HCO3- [cytosol] + leukotriene F4 [extracellular] → glutathionyl-leukotriene C4 [extracellular] + HCO3- [extracellular] + leukotriene F4 [cytosol]
   Genes: SLCO1B1
   Evidence: PMID 14579113, 11076396 Closed in the default model.

1299. MAR06159
   HCO3- [cytosol] + leukotriene F4 [extracellular] + S-glutathionyl-ethacrynic acid [cytosol] → HCO3- [extracellular] + leukotriene F4 [cytosol] + S-glutathionyl-ethacrynic acid [extracellular]
   Genes: SLCO1B1
   Evidence: PMID 14579113, 11076396 Closed in the default model.

1300. MAR06223
   GSH [cytosol] + HCO3- [cytosol] + leukotriene F4 [extracellular] → GSH [extracellular] + HCO3- [extracellular] + leukotriene F4 [cytosol]
   Genes: SLCO2A1
   Evidence: PMID 11076394, 11076396, 14579113 Closed in the default model.

1301. MAR06255
   leukotriene B4 [cytosol] → leukotriene B4 [extracellular]
   Genes: SLC22A10
   Evidence: PMID 12883891, 12856180, 11023036, 1554704, 18021224, 4553030, 793184, 8725559, 8781017, 12739169 Closed in the default model.

1302. MAR06151
   glutathionyl-leukotriene C4 [cytosol] + HCO3- [cytosol] + leukotriene B4 [extracellular] → glutathionyl-leukotriene C4 [extracellular] + HCO3- [extracellular] + leukotriene B4 [cytosol]
   Genes: SLCO1B1
   Evidence: PMID 14579113, 11076396 Closed in the default model.

1303. MAR01104
   leukotriene B4 [cytosol] ⇌ leukotriene B4 [peroxisome]

1304. MAR08915
   leukotriene B4 [cytosol] ⇌ leukotriene B4 [endoplasmic reticulum]

1305. MAR06153
   HCO3- [cytosol] + leukotriene B4 [extracellular] + S-glutathionyl-ethacrynic acid [cytosol] → HCO3- [extracellular] + leukotriene B4 [cytosol] + S-glutathionyl-ethacrynic acid [extracellular]
   Genes: SLCO1B1
   Evidence: PMID 14579113, 11076396 Closed in the default model.

1306. MAR06222
   GSH [cytosol] + HCO3- [cytosol] + leukotriene B4 [extracellular] → GSH [extracellular] + HCO3- [extracellular] + leukotriene B4 [cytosol]
   Genes: SLCO2A1
   Evidence: PMID 11076394, 11076396, 14579113 Closed in the default model.

1307. MAR05443
   ATP [cytosol] + glutathionyl-leukotriene C4 [cytosol] + H2O [cytosol] → ADP [cytosol] + glutathionyl-leukotriene C4 [extracellular] + H+ [cytosol] + Pi [cytosol]
   Genes: ABCC5 Closed in the default model.

1308. MAR06123
   arachidonate [extracellular] + glutathionyl-leukotriene C4 [cytosol] + HCO3- [cytosol] → arachidonate [cytosol] + glutathionyl-leukotriene C4 [extracellular] + HCO3- [extracellular]
   Genes: SLCO1B1
   Evidence: PMID 14579113, 11076396 Closed in the default model.

1309. MAR00411
   arachidonate [cytosol] + ATP [cytosol] + H2O [cytosol] → ADP [cytosol] + arachidonate [extracellular] + H+ [cytosol] + Pi [cytosol]
   Genes: ABCA1
   Evidence: PMID 16858612 Closed in the default model.

1310. MAR00408
   arachidonate [extracellular] → arachidonate [cytosol]
   Genes: SLC27A6 or FABP3 or SLC27A1 or CD36 or SLC27A3 or FABP2 or FABP1 or FABP7 or FABP5 or SLC27A4 or FABP6 or FABP4 or FABP12 or FABP9
   Evidence: PMID 12883891, 12856180, 11023036, 1554704, 18021224, 4553030, 793184, 8725559, 8781017, 12739169

1311. MAR00984
   arachidonate [cytosol] ⇌ arachidonate [nucleus]

1312. ATP-Binding Cassette (ABC) Tcdb:3.A.1.203.3
   arachidonate [cytosol] + ATP [cytosol] + H2O [cytosol] → ADP [cytosol] + arachidonate [peroxisome] + H+ [cytosol] + Pi [cytosol]
   Genes: ABCD1
   Evidence: PMID 18619829

1313. MAR06124
   arachidonate [extracellular] + HCO3- [cytosol] + S-glutathionyl-2-4-dinitrobenzene [cytosol] → arachidonate [cytosol] + HCO3- [extracellular] + S-glutathionyl-2-4-dinitrobenzene [extracellular]
   Genes: SLCO1B1
   Evidence: PMID 14579113, 11076396 Closed in the default model.

1314. MAR06125
   arachidonate [extracellular] + HCO3- [cytosol] + S-glutathionyl-ethacrynic acid [cytosol] → arachidonate [cytosol] + HCO3- [extracellular] + S-glutathionyl-ethacrynic acid [extracellular]
   Genes: SLCO1B1
   Evidence: PMID 14579113, 11076396 Closed in the default model.

1315. MAR06218
   arachidonate [extracellular] + GSH [cytosol] + HCO3- [cytosol] → arachidonate [cytosol] + GSH [extracellular] + HCO3- [extracellular]
   Genes: SLCO2A1
   Evidence: PMID 11076394, 11076396, 14579113 Closed in the default model.

1316. MAR08943, EC 6.2.1.-
   arachidonate [extracellular] + Na+ [extracellular] → arachidonate [cytosol] + Na+ [cytosol]
   Genes: SLC27A6 or SLC27A1 or SLC27A3 or SLC27A4 Closed in the default model.

1317. Arachidonate (N-C18:1) Transport by FATP
   arachidonate [extracellular] + ATP [cytosol] + CoA [cytosol] → AMP [cytosol] + arachidonyl-CoA [cytosol] + PPi [cytosol]
   Genes: SLC27A1 or SLC27A4 Closed in the default model.

1318. MAR03014
   arachidonyl-CoA [cytosol] + ATP [cytosol] + H2O [cytosol] → ADP [cytosol] + arachidonyl-CoA [peroxisome] + H+ [cytosol] + Pi [cytosol]
   Genes: IDH3G or PDZD4 or ABCD1 or SLC6A8 or PNCK or DUSP9 or SSR4 or SRPK3 or BCAP31 or PLXNB3 or L1CAM
   Evidence: PMID 18619829 Closed in the default model.

1319. Fatty Acid Intracellular Transport, EC 2.3.1.21
   arachidonyl-CoA [cytosol] → arachidonyl-CoA [peroxisome] Closed in the default model.

1320. MAR06139
   glutathionyl-leukotriene C4 [cytosol] + HCO3- [cytosol] + LTD4 [extracellular] → glutathionyl-leukotriene C4 [extracellular] + HCO3- [extracellular] + LTD4 [cytosol]
   Genes: SLCO1B1
   Evidence: PMID 14579113, 11076396 Closed in the default model.

1321. MAR06251
   LTD4 [cytosol] → LTD4 [extracellular]
   Evidence: PMID 12883891, 12856180, 11023036, 1554704, 18021224, 4553030, 793184, 8725559, 8781017, 12739169 Closed in the default model.

1322. MAR06141
   HCO3- [cytosol] + LTD4 [extracellular] + S-glutathionyl-ethacrynic acid [cytosol] → HCO3- [extracellular] + LTD4 [cytosol] + S-glutathionyl-ethacrynic acid [extracellular]
   Genes: SLCO1B1
   Evidence: PMID 14579113, 11076396 Closed in the default model.

1323. MAR08553
   LTD4 [cytosol] → LTD4 [endoplasmic reticulum] Closed in the default model.

1324. MAR06219
   GSH [cytosol] + HCO3- [cytosol] + LTD4 [extracellular] → GSH [extracellular] + HCO3- [extracellular] + LTD4 [cytosol]
   Genes: SLCO2A1
   Evidence: PMID 11076394, 11076396, 14579113 Closed in the default model.

1325. MAR06148
   glutathionyl-leukotriene C4 [cytosol] + HCO3- [cytosol] + leukotriene A4 [extracellular] → glutathionyl-leukotriene C4 [extracellular] + HCO3- [extracellular] + leukotriene A4 [cytosol]
   Genes: SLCO1B1
   Evidence: PMID 14579113, 11076396 Closed in the default model.

1326. MAR06254
   leukotriene A4 [cytosol] → leukotriene A4 [extracellular]
   Genes: SLC22A10
   Evidence: PMID 12883891, 12856180, 11023036, 1554704, 18021224, 4553030, 793184, 8725559, 8781017, 12739169 Closed in the default model.

1327. MAR06149
   HCO3- [cytosol] + leukotriene A4 [extracellular] + S-glutathionyl-2-4-dinitrobenzene [cytosol] → HCO3- [extracellular] + leukotriene A4 [cytosol] + S-glutathionyl-2-4-dinitrobenzene [extracellular]
   Genes: SLCO1B1
   Evidence: PMID 14579113, 11076396 Closed in the default model.

1328. MAR01094
   leukotriene A4 [cytosol] → leukotriene A4 [nucleus] Closed in the default model.

1329. MAR08914
   leukotriene A4 [cytosol] → leukotriene A4 [endoplasmic reticulum] Closed in the default model.

1330. MAR06150
   HCO3- [cytosol] + leukotriene A4 [extracellular] + S-glutathionyl-ethacrynic acid [cytosol] → HCO3- [extracellular] + leukotriene A4 [cytosol] + S-glutathionyl-ethacrynic acid [extracellular]
   Genes: SLCO1B1
   Evidence: PMID 14579113, 11076396 Closed in the default model.

1331. MAR06221
   GSH [cytosol] + HCO3- [cytosol] + leukotriene A4 [extracellular] → GSH [extracellular] + HCO3- [extracellular] + leukotriene A4 [cytosol]
   Genes: SLCO2A1
   Evidence: PMID 11076394, 11076396, 14579113 Closed in the default model.

1332. MAR06163
   glutathionyl-leukotriene C4 [cytosol] + HCO3- [cytosol] + prostaglandin A1 [extracellular] → glutathionyl-leukotriene C4 [extracellular] + HCO3- [extracellular] + prostaglandin A1 [cytosol]
   Genes: SLCO1B1
   Evidence: PMID 14579113, 11076396 Closed in the default model.

1333. MAR06259
   prostaglandin A1 [cytosol] ⇌ prostaglandin A1 [extracellular]
   Genes: SLC22A10
   Evidence: PMID 12883891, 12856180, 11023036, 1554704, 18021224, 4553030, 793184, 8725559, 8781017, 12739169

1334. MAR06164
   HCO3- [cytosol] + prostaglandin A1 [extracellular] + S-glutathionyl-2-4-dinitrobenzene [cytosol] → HCO3- [extracellular] + prostaglandin A1 [cytosol] + S-glutathionyl-2-4-dinitrobenzene [extracellular]
   Genes: SLCO1B1
   Evidence: PMID 14579113, 11076396 Closed in the default model.

1335. MAR06165
   HCO3- [cytosol] + prostaglandin A1 [extracellular] + S-glutathionyl-ethacrynic acid [cytosol] → HCO3- [extracellular] + prostaglandin A1 [cytosol] + S-glutathionyl-ethacrynic acid [extracellular]
   Genes: SLCO1B1
   Evidence: PMID 14579113, 11076396 Closed in the default model.

1336. MAR06224
   GSH [cytosol] + HCO3- [cytosol] + prostaglandin A1 [extracellular] → GSH [extracellular] + HCO3- [extracellular] + prostaglandin A1 [cytosol]
   Genes: SLCO2A1
   Evidence: PMID 11076394, 11076396, 14579113 Closed in the default model.

1337. MAR06169
   glutathionyl-leukotriene C4 [cytosol] + HCO3- [cytosol] + prostaglandin B1 [extracellular] → glutathionyl-leukotriene C4 [extracellular] + HCO3- [extracellular] + prostaglandin B1 [cytosol]
   Genes: SLCO1B1
   Evidence: PMID 14579113, 11076396 Closed in the default model.

1338. MAR06261
   prostaglandin B1 [cytosol] → prostaglandin B1 [extracellular]
   Genes: SLC22A10
   Evidence: PMID 12883891, 12856180, 11023036, 1554704, 18021224, 4553030, 793184, 8725559, 8781017, 12739169 Closed in the default model.

1339. MAR06170
   HCO3- [cytosol] + prostaglandin B1 [extracellular] + S-glutathionyl-2-4-dinitrobenzene [cytosol] → HCO3- [extracellular] + prostaglandin B1 [cytosol] + S-glutathionyl-2-4-dinitrobenzene [extracellular]
   Genes: SLCO1B1
   Evidence: PMID 14579113, 11076396 Closed in the default model.

1340. MAR06171
   HCO3- [cytosol] + prostaglandin B1 [extracellular] + S-glutathionyl-ethacrynic acid [cytosol] → HCO3- [extracellular] + prostaglandin B1 [cytosol] + S-glutathionyl-ethacrynic acid [extracellular]
   Genes: SLCO1B1
   Evidence: PMID 14579113, 11076396 Closed in the default model.

1341. MAR06226
   GSH [cytosol] + HCO3- [cytosol] + prostaglandin B1 [extracellular] → GSH [extracellular] + HCO3- [extracellular] + prostaglandin B1 [cytosol]
   Genes: SLCO2A1
   Evidence: PMID 11076394, 11076396, 14579113 Closed in the default model.

1342. MAR06175
   glutathionyl-leukotriene C4 [cytosol] + HCO3- [cytosol] + prostaglandin C1 [extracellular] → glutathionyl-leukotriene C4 [extracellular] + HCO3- [extracellular] + prostaglandin C1 [cytosol]
   Genes: SLCO1B1
   Evidence: PMID 14579113, 11076396 Closed in the default model.

1343. MAR06263
   prostaglandin C1 [cytosol] → prostaglandin C1 [extracellular]
   Genes: SLC22A10
   Evidence: PMID 12883891, 12856180, 11023036, 1554704, 18021224, 4553030, 793184, 8725559, 8781017, 12739169 Closed in the default model.

1344. MAR06176
   HCO3- [cytosol] + prostaglandin C1 [extracellular] + S-glutathionyl-2-4-dinitrobenzene [cytosol] → HCO3- [extracellular] + prostaglandin C1 [cytosol] + S-glutathionyl-2-4-dinitrobenzene [extracellular]
   Genes: SLCO1B1
   Evidence: PMID 14579113, 11076396 Closed in the default model.

1345. MAR06177
   HCO3- [cytosol] + prostaglandin C1 [extracellular] + S-glutathionyl-ethacrynic acid [cytosol] → HCO3- [extracellular] + prostaglandin C1 [cytosol] + S-glutathionyl-ethacrynic acid [extracellular]
   Genes: SLCO1B1
   Evidence: PMID 14579113, 11076396 Closed in the default model.

1346. MAR06228
   GSH [cytosol] + HCO3- [cytosol] + prostaglandin C1 [extracellular] → GSH [extracellular] + HCO3- [extracellular] + prostaglandin C1 [cytosol]
   Genes: SLCO2A1
   Evidence: PMID 11076394, 11076396, 14579113 Closed in the default model.

1347. MAR06178
   glutathionyl-leukotriene C4 [cytosol] + HCO3- [cytosol] + prostaglandin C2 [extracellular] → glutathionyl-leukotriene C4 [extracellular] + HCO3- [extracellular] + prostaglandin C2 [cytosol]
   Genes: SLCO1B1
   Evidence: PMID 14579113, 11076396 Closed in the default model.

1348. MAR06264
   prostaglandin C2 [cytosol] → prostaglandin C2 [extracellular]
   Genes: SLC22A10
   Evidence: PMID 12883891, 12856180, 11023036, 1554704, 18021224, 4553030, 793184, 8725559, 8781017, 12739169 Closed in the default model.

1349. MAR06179
   HCO3- [cytosol] + prostaglandin C2 [extracellular] + S-glutathionyl-2-4-dinitrobenzene [cytosol] → HCO3- [extracellular] + prostaglandin C2 [cytosol] + S-glutathionyl-2-4-dinitrobenzene [extracellular]
   Genes: SLCO1B1
   Evidence: PMID 14579113, 11076396 Closed in the default model.

1350. MAR06180
   HCO3- [cytosol] + prostaglandin C2 [extracellular] + S-glutathionyl-ethacrynic acid [cytosol] → HCO3- [extracellular] + prostaglandin C2 [cytosol] + S-glutathionyl-ethacrynic acid [extracellular]
   Genes: SLCO1B1
   Evidence: PMID 14579113, 11076396 Closed in the default model.

1351. MAR06229
   GSH [cytosol] + HCO3- [cytosol] + prostaglandin C2 [extracellular] → GSH [extracellular] + HCO3- [extracellular] + prostaglandin C2 [cytosol]
   Genes: SLCO2A1
   Evidence: PMID 11076394, 11076396, 14579113 Closed in the default model.

1352. MAR06181
   glutathionyl-leukotriene C4 [cytosol] + HCO3- [cytosol] + prostaglandin D1 [extracellular] → glutathionyl-leukotriene C4 [extracellular] + HCO3- [extracellular] + prostaglandin D1 [cytosol]
   Genes: SLCO1B1
   Evidence: PMID 14579113, 11076396 Closed in the default model.

1353. MAR06265
   prostaglandin D1 [cytosol] → prostaglandin D1 [extracellular]
   Genes: SLC22A10
   Evidence: PMID 12883891, 12856180, 11023036, 1554704, 18021224, 4553030, 793184, 8725559, 8781017, 12739169 Closed in the default model.

1354. MAR06182
   HCO3- [cytosol] + prostaglandin D1 [extracellular] + S-glutathionyl-2-4-dinitrobenzene [cytosol] → HCO3- [extracellular] + prostaglandin D1 [cytosol] + S-glutathionyl-2-4-dinitrobenzene [extracellular]
   Genes: SLCO1B1
   Evidence: PMID 14579113, 11076396 Closed in the default model.

1355. MAR06183
   HCO3- [cytosol] + prostaglandin D1 [extracellular] + S-glutathionyl-ethacrynic acid [cytosol] → HCO3- [extracellular] + prostaglandin D1 [cytosol] + S-glutathionyl-ethacrynic acid [extracellular]
   Genes: SLCO1B1
   Evidence: PMID 14579113, 11076396 Closed in the default model.

1356. MAR06230
   GSH [cytosol] + HCO3- [cytosol] + prostaglandin D1 [extracellular] → GSH [extracellular] + HCO3- [extracellular] + prostaglandin D1 [cytosol]
   Genes: SLCO2A1
   Evidence: PMID 11076394, 11076396, 14579113 Closed in the default model.

1357. MAR06184
   glutathionyl-leukotriene C4 [cytosol] + HCO3- [cytosol] + prostaglandin D2 [extracellular] → glutathionyl-leukotriene C4 [extracellular] + HCO3- [extracellular] + prostaglandin D2 [cytosol]
   Genes: SLCO1B1
   Evidence: PMID 14579113, 11076396 Closed in the default model.

1358. MAR06187
   glutathionyl-leukotriene C4 [cytosol] + HCO3- [cytosol] + prostaglandin D3 [extracellular] → glutathionyl-leukotriene C4 [extracellular] + HCO3- [extracellular] + prostaglandin D3 [cytosol]
   Genes: SLCO1B1
   Evidence: PMID 14579113, 11076396 Closed in the default model.

Subsystem: Transport reactions